Folate transport and metabolism - Erythrobacter sp. SDW2
KEGG pathway erys04981
Organism: Erythrobacter sp. SDW2 (Prokaryotes > Bacteria > Alphaproteobacteria > Erythrobacter)
Genes are placed on KEGG's reference pathway by orthology. The organism may not use every step.
Only part of this genome's gene assignments is listed here.
Class: Organismal Systems > Digestive system

## Genes
- LY632_03165: dihydrofolate reductase [K00287; EC 1.5.1.3]
- thyA (LY632_09615): thymidylate synthase [K00560; EC 2.1.1.45]
